# Cardiolipin Biosynthesis CL(12:0/15:0/15:1(11Z)/20:1(13Z)) (PW006827)

Organism: Saccharomyces cerevisiae S288C
Source: YMDB

## Reactions of these enzymes among the pathway's metabolites
1. PA(12:0/15:0) + Hydrogen Ion + Cytidine triphosphate => Pyrophosphate + CDP-DG(12:0/15:0); enzyme: Phosphatidate cytidylyltransferase (CDS1), Phosphatidate cytidylyltransferase, mitochondrial (TAM41)
2. CDP-DG(12:0/15:0) + Glycerol 3-phosphate => PGP(16:0/16:0) + Hydrogen Ion + Cytidine monophosphate; enzyme: CDP-diacylglycerol--glycerol-3-phosphate 3-phosphatidyltransferase (PGS1)
3. PGP(16:0/16:0) + water => phosphate + PG(16:0/16:0); enzyme: Phosphatidylglycerophosphatase GEP4, mitochondrial (GEP4)
4. PG(16:0/16:0) + CDP-DG(15:1(11Z)/20:1(13Z)) => Cytidine monophosphate + Hydrogen Ion + CL(12:0/15:0/15:1(11Z)/20:1(13Z)); enzyme: Cardiolipin synthase (CRD1)
5. CL(12:0/15:0/15:1(11Z)/20:1(13Z)) => 1-MLCL(0:0/16:0/16:0/16:0); enzyme: Cld1p (N1P9W4)
6. 2-MLCL(16:0/16:0/16:0/0:0) => CL(12:0/15:0/15:1(11Z)/20:1(13Z)); enzyme: Taz1p (N1NWI7)

## Proteins
Probable 1-acyl-sn-glycerol-3-phosphate acyltransferase (SLC1, YDL052C, P33333); Glycerol-3-phosphate O-acyltransferase 1 (GPT1, YBL011W, P32784); Glycerol-3-phosphate O-acyltransferase 2 (GPT2, YKR067W, P36148); Lysophospholipid acyltransferase (ALE1, YOR175C, Q08548); CDP-diacylglycerol--glycerol-3-phosphate 3-phosphatidyltransferase (PGS1, YCL004W, P25578); Phosphatidate cytidylyltransferase (CDS1, YBR029C, P38221); Cardiolipin synthase (CRD1, YDL142C, Q07560); Lipase 5 (TGL5, YOR081C, Q12043); Lipase 4 (TGL4, YKR089C, P36165); Phosphatidylglycerophosphatase GEP4, mitochondrial (GEP4, YHR100C, P38812); Taz1p (N1NWI7); Cld1p (N1P9W4); Mitochondrial distribution and morphology protein 35 (MDM35, YKL053C-A, O60200); Mitochondrial distribution and morphology protein 10 (MDM10, YAL010C, P18409); Maintenance of mitochondrial morphology protein 1 (MMM1, YLL006W, P41800); Mitochondrial distribution and morphology protein 34 (MDM34, YGL219C, P53083); Phosphatidate cytidylyltransferase, mitochondrial (TAM41, YGR046W, P53230); Protein UPS1, mitochondrial (UPS1, YLR193C, Q05776); Lysophosphatidic acid:oleoyl-CoA acyltransferase 1 (LOA1, YPR139C, Q06508); Mitochondrial distribution and morphology protein 12 (MDM12, YOL009C, Q92328)

## Metabolites
Coenzyme A; Glycerol 3-phosphate; Pyrophosphate; LPA(16:0/0:0); Cytidine triphosphate; Palmityl-CoA; Dihydroxyacetone phosphate; Cytidine monophosphate; NADPH; NADP; hexadec-2-enoyl-CoA; palmitoyl-CoA; hydron; water; phosphate; PA(16:0/16:1(9Z)); CL(12:0/15:0/15:1(11Z)/20:1(13Z)); 1-MLCL(0:0/16:0/16:0/16:0); 2-MLCL(16:0/16:0/16:0/0:0); CDP-DG(12:0/15:0); CDP-DG(15:1(11Z)/20:1(13Z)); PA(12:0/15:0); PGP(16:0/16:0); PG(16:0/16:0); Glycerone phosphate